# Cardiolipin Biosynthesis CL(8:0/a-17:0/i-20:0/i-24:0) (PW371862)

Organism: Homo sapiens
Category: Metabolic

## Reactions among these elements
1. Dihydroxyacetone phosphate + NADH => Glycerol 3-phosphate + NAD; catalysed by Glycerol-3-phosphate dehydrogenase [NAD(+)], cytoplasmic (GPD1)
2. Octanoyl-CoA + Glycerol 3-phosphate => Coenzyme A + LysoPA(8:0/0:0); catalysed by Glycerol-3-phosphate acyltransferase (GPAM)
3. LysoPA(8:0/0:0) + Anteisoheptadecanoyl-CoA => Coenzyme A + PA(8:0/a-17:0); catalysed by 1-Acyl-sn-glycerol-3-phosphate acyltransferase epsilon

## Proteins
Glycerol-3-phosphate dehydrogenase [NAD(+)], cytoplasmic (GPD1, P21695); 1-Acyl-sn-glycerol-3-phosphate acyltransferase epsilon (AGPAT5, Q9NUQ2); Phosphatidate cytidylyltransferase 2 (CDS2, O95674); CDP-diacylglycerol--glycerol-3-phosphate 3-phosphatidyltransferase, mitochondrial (PGS1, Q32NB8); Phosphatidylglycerophosphatase and protein-tyrosine phosphatase 1 (PTPMT1, Q8WUK0); Cardiolipin synthase (CRLS1, Q9UJA2); Glycerol-3-phosphate acyltransferase

## Genes in the diagram
GPAM

## Metabolites
Anteisoheptadecanoyl-CoA; CDP-DG(i-20:0/i-24:0); Coenzyme A; Cytidine monophosphate; Cytidine triphosphate; Dihydroxyacetone phosphate; Glycerol 3-phosphate; Hydrogen Ion; LysoPA(8:0/0:0); NAD; NADH; Octanoyl-CoA; PA(8:0/a-17:0); PG(16:0/16:0); Phosphate; Pyrophosphate; Water

## Description
Cardiolipin (CL) is an important component of the inner mitochondrial membrane where it constitutes about 20% of the total lipid composition. It is essential for the optimal function of numerous enzymes that are involved in mitochondrial energy metabolism (Wikipedia). Cardiolipin biosynthesis occurs mainly in the mitochondria, but there also exists an alternative synthesis route for CDP-diacylglycerol that takes place in the endoplasmic reticulum. This second route may supplement this pathway. All membrane-localized enzymes are coloured dark green in the image. First, dihydroxyacetone phosphate (or glycerone phosphate) from glycolysis is used by the cytosolic enzyme glycerol-3-phosphate dehydrogenase [NAD(+)] to synthesize sn-glycerol 3-phosphate. Second, the mitochondrial outer membrane enzyme glycerol-3-phosphate acyltransferase esterifies an acyl-group to the sn-1 position of sn-glycerol 3-phosphate to form 1-acyl-sn-glycerol 3-phosphate (lysophosphatidic acid or LPA). Third, the enzyme 1-acyl-sn-glycerol-3-phosphate acyltransferase converts LPA into phosphatidic acid (PA or 1,2-diacyl-sn-glycerol 3-phosphate) by esterifying an acyl-group to the sn-2 position of the glycerol backbone. PA is then transferred to the inner mitochondrial membrane to continue cardiolipin synthesis. Fourth, magnesium-dependent phosphatidate cytidylyltransferase catalyzes the conversion of PA into CDP-diacylglycerol. Fifth, CDP-diacylglycerol--glycerol-3-phosphate 3-phosphatidyltransferase synthesizes phosphatidylglycerophosphate (PGP). Sixth, phosphatidylglycerophosphatase and protein-tyrosine phosphatase dephosphorylates PGP to form phosphatidylglycerol (PG). Last, cardiolipin synthase catalyzes the synthesis of cardiolipin by transferring a phosphatidyl group from a second CDP-diacylglycerol to PG. It requires a divalent metal cation cofactor.

## References
PMID 16678169, PMID 21173190, PMID 22409430, PMID 18238778